One subsystem of AGORA2 Clostridium bolteae 90A9, a genome-scale metabolic model of Clostridium bolteae 90A9, version 2.01: 15 reactions and 17 genes.

1. 3-aminobutyryl-CoA ammonia-lyase, EC 4.3.1.14
   L-3-Aminobutyryl-CoA + H+ → crotonoyl-CoA(4-) + Ammonium  (cytosol)
   Genes: HMPREF1085_RS09740

2. Lysine biosynthesis AAA pathway 2/AcetylCoA to Lysine
   N2-Acetyl-L-aminoadipyl-delta-phosphate + NADPH → N2-Acetyl-L-aminoadipate semialdehyde + NADP+ + phosphate  (cytosol)
   Genes: asd or asd

3. N2-(D-1-carboxylethyl)-L-lysine:NADP+ oxidoreductase (L-lysine-forming)
   H2O + Lysopine + NADP+ ⇌ H+ + L-lysine + NADPH + Pyruvate  (cytosol)
   Genes: proC or proC or proC or proC

4. L-Lysine:NAD+ 6-oxidoreductase (deaminating)
   H2O + L-lysine + NAD+ ⇌ L-allysine + H+ + NADH + Ammonium  (cytosol)
   Genes: HMPREF1085_RS26605

5. Lysine 2,3-aminomutase (EC 5.4.3.2)
   L-lysine ⇌ (3S)-3,6-Diaminohexanoate  (cytosol)
   Genes: HMPREF1085_RS12870

6. dihydrodipicolinate synthase, EC 4.3.3.7
   L-Aspartate 4-semialdehyde + Pyruvate → 2,3-Dihydrodipicolinate + 2 H2O + H+  (cytosol)
   Genes: HMPREF1085_RS21390

7. dihydrodipicolinate reductase (NADPH), EC 1.3.1.26
   2,3-Dihydrodipicolinate + H+ + NADPH → NADP+ + 2,3,4,5-Tetrahydrodipicolinate  (cytosol)
   Genes: HMPREF1085_RS08555

8. L,L-diaminopimelate aminotransferase, EC 2.6.1.83
   LL-2,6-Diaminoheptanedioate + 2-Oxoglutarate ⇌ L-glutamate + H2O + H+ + 2,3,4,5-Tetrahydrodipicolinate  (cytosol)
   Genes: HMPREF1085_RS27205

9. 2,3,4,5-Tetrahydrodipicolinate:NAD+ oxidoreductase
   NAD+ + 2,3,4,5-Tetrahydrodipicolinate ⇌ 2,3-Dihydrodipicolinate + H+ + NADH  (cytosol)
   Genes: HMPREF1085_RS08555

10. 2,5-Diaminohexanoate:NADP+ oxidoreductase (deaminating)
   2,5-Diaminohexanoate + H2O + NADP+ ⇌ 2-Amino-5-oxohexanoate + H+ + NADPH + Ammonium  (cytosol)
   Genes: HMPREF1085_RS08940

11. 2,5-Diaminohexanoate:NAD+ oxidoreductase (deaminating)
   2,5-Diaminohexanoate + H2O + NAD+ ⇌ 2-Amino-5-oxohexanoate + H+ + NADH + Ammonium  (cytosol)
   Genes: HMPREF1085_RS08940

12. N-acetyl-L,L-diaminopimelate deacetylase, EC 3.5.1.47
   H2O + N6-Acetyl-LL-2,6-diaminoheptanedioate ⇌ LL-2,6-Diaminoheptanedioate + Acetate  (cytosol)
   Genes: HMPREF1085_RS14445 or HMPREF1085_RS02350 or HMPREF1085_RS21395 or HMPREF1085_RS25085 or HMPREF1085_RS14365

13. diaminopimelate epimerase, EC 5.1.1.7
   LL-2,6-Diaminoheptanedioate ⇌ meso-2,6-Diaminoheptanedioate  (cytosol)
   Genes: dapF or dapF or dapF or dapF

14. diaminopimelate decarboxylase, EC 4.1.1.20
   meso-2,6-Diaminoheptanedioate + H+ → CO2 + L-lysine  (cytosol)
   Genes: HMPREF1085_RS19450 or HMPREF1085_RS25470 or HMPREF1085_RS25470 or HMPREF1085_RS19450

15. L-2-Amino-6-oxopimelate conversion to 2,3,4,5-Tetrahydrodipicolinate (spontaneous)
   L-2-Amino-6-oxopimelate → H2O + H+ + 2,3,4,5-Tetrahydrodipicolinate  (cytosol)

Subsystem: Lysine metabolism